AGORA2 Acidaminococcus sp D21: Biotin metabolism
Organism: Acidaminococcus sp D21
5 reactions and 4 genes.

reaction | equation | compartment | EC | gene rule | PMID
8-amino-7-oxononanoate synthase | L-alanine + proton + Pimeloyl-CoA ⇌ 8-Amino-7-oxononanoate + Carbon dioxide + Coenzyme A | cytosol | 2.3.1.47 | - | -
adenosylmethionine-8-amino-7-oxononanoate transaminase | 8-Amino-7-oxononanoate + S-Adenosyl-L-methionine ⇌ S-Adenosyl-4-methylthio-2-oxobutanoate + 7,8-Diaminononanoate | cytosol | 2.6.1.62 | 563191.3.1332.peg | -
dethiobiotin synthase | ATP + Carbon dioxide + 7,8-Diaminononanoate → ADP + Dethiobiotin + 3 proton + hydrogenphosphate | cytosol | 6.3.3.3 | 563191.3.1331.peg | -
Biotin synthase | S-Adenosyl-L-methionine + Dethiobiotin + Sulfur → Biotin + 5-Deoxyadenosine + proton + L-methionine | cytosol | 2.8.1.6 | 563191.3.1833.peg | -
biotin-[acetyl-CoA-carboxylase] ligase, irreversible | Biotinyl-5-AMP + Diphosphate → ATP + Biotin + proton | cytosol | 6.2.1.11, 6.3.4.9, 6.3.4.10, 6.3.4.11, 6.3.4.15 | 563191.3.peg.1667 | -